Pyrimidine metabolism - Burkholderia thailandensis 2002721643
KEGG pathway bthl00240
Organism: Burkholderia thailandensis 2002721643 (Prokaryotes > Bacteria > Betaproteobacteria > Burkholderia)
The steps and any description are KEGG's general ones. This genome's genes are matched to them by orthology.
Class: Metabolism > Nucleotide metabolism

## Pyrimidine deoxyribonucleotide biosynthesis, UDP => dTTP (module M00938, complete in this genome)
Step 1: UDP => dUDP. dUDP + Thioredoxin disulfide + H2O <=> Thioredoxin + UDP (R02018, EC 1.17.4.1). Catalysed by ribonucleoside-diphosphate reductase alpha chain: BG87_1047, BG87_4676, BG87_5059; ribonucleoside-diphosphate reductase beta chain: BG87_1048.
Step 2: dUDP <=> dUTP. ATP + dUDP <=> ADP + dUTP (R02331, EC 2.7.4.6). Catalysed by nucleoside-diphosphate kinase: BG87_2131.
Step 3: dUTP => dUMP. dUTP + H2O <=> dUMP + Diphosphate (R02100, EC 3.6.1.23). Catalysed by dUTP diphosphatase: dut (BG87_3128).
Step 4: dUMP => dTMP. dUMP + 5,10-Methylenetetrahydrofolate <=> Dihydrofolate + dTMP (R02101, EC 2.1.1.45). Catalysed by thymidylate synthase: thyA (BG87_1579), BG87_4044.
Step 5: dTMP => dTDP. ATP + dTMP <=> ADP + dTDP (R02094, EC 2.7.4.9). Catalysed by dTMP kinase: tmk (BG87_2058).
Step 6: dTDP <=> dTTP. ATP + dTDP <=> ADP + dTTP (R02093, EC 2.7.4.6). Catalysed by nucleoside-diphosphate kinase: BG87_2131.

## Pyrimidine ribonucleotide biosynthesis, UMP => UDP/UTP,CDP/CTP (module M00052, complete in this genome)
Step 1: UMP <=> UDP. ATP + UMP <=> ADP + UDP (R00158, EC 2.7.4.22). Catalysed by uridylate kinase: pyrH (BG87_1938).
Step 2: UDP <=> UTP. ATP + UDP <=> ADP + UTP (R00156, EC 2.7.4.6). Catalysed by nucleoside-diphosphate kinase: BG87_2131.
Step 3: UTP => CTP. ATP + UTP + Ammonia <=> ADP + Orthophosphate + CTP (R00571, EC 6.3.4.2). Catalysed by CTP synthase: pyrG (BG87_1797). Alternatively: ATP + UTP + L-Glutamine + H2O <=> ADP + Orthophosphate + CTP + L-Glutamate (R00573, EC 6.3.4.2). Catalysed by CTP synthase: pyrG.
Step 4: CTP <=> CDP. ATP + CDP <=> ADP + CTP (R00570, EC 2.7.4.6). Catalysed by nucleoside-diphosphate kinase: BG87_2131.

## Deoxyribonucleotide biosynthesis, ADP/GDP/CDP/UDP => dATP/dGTP/dCTP/dUTP (module M00053, complete in this genome)
Step 1: ADP => dADP. dADP + Thioredoxin disulfide + H2O <=> Thioredoxin + ADP (R02017, EC 1.17.4.1). Catalysed by ribonucleoside-diphosphate reductase alpha chain: BG87_1047, BG87_4676, BG87_5059; ribonucleoside-diphosphate reductase beta chain: BG87_1048.
Step 2: dADP => dATP. ATP + dADP <=> ADP + dATP (R01137, EC 2.7.4.6). Catalysed by nucleoside-diphosphate kinase: BG87_2131.
Step 3: New starting compound: GDP => dGDP. dGDP + Thioredoxin disulfide + H2O <=> GDP + Thioredoxin (R02019, EC 1.17.4.1). Catalysed by ribonucleoside-diphosphate reductase alpha chain: BG87_1047, BG87_4676, BG87_5059; ribonucleoside-diphosphate reductase beta chain: BG87_1048.
Step 4: dGDP => dGTP. ATP + dGDP <=> ADP + dGTP (R01857, EC 2.7.4.6). Catalysed by nucleoside-diphosphate kinase: BG87_2131.
Step 5: New starting compound: CDP => dCDP. dCDP + Thioredoxin disulfide + H2O <=> Thioredoxin + CDP (R02024, EC 1.17.4.1). Catalysed by ribonucleoside-diphosphate reductase alpha chain: BG87_1047, BG87_4676, BG87_5059; ribonucleoside-diphosphate reductase beta chain: BG87_1048.
Step 6: dCDP <=> dCTP. ATP + dCDP <=> ADP + dCTP (R02326, EC 2.7.4.6). Catalysed by nucleoside-diphosphate kinase: BG87_2131.
Step 7: New starting compound: UDP => dUDP. Reaction R02018 (BG87_1047, BG87_4676, BG87_5059, BG87_1048), as in step 1 of module M00938.
Step 8: dUDP <=> dUTP. Reaction R02331 (BG87_2131), as in step 2 of module M00938.

## De novo pyrimidine biosynthesis, glutamine (+ PRPP) => UMP (module M00051, partly present)
Step 1: L-Glutamine => Carbamoyl phosphate. 2 ATP + L-Glutamine + HCO3- + H2O <=> 2 ADP + Orthophosphate + L-Glutamate + Carbamoyl phosphate (R00575, EC 6.3.5.5). Catalysed by carbamoyl-phosphate synthase large subunit: carB (BG87_2678); carbamoyl-phosphate synthase small subunit: carA (BG87_2680).
Step 2: Carbamoyl phosphate => N-Carbamoyl-L-aspartate. Carbamoyl phosphate + L-Aspartate <=> Orthophosphate + N-Carbamoyl-L-aspartate (R01397, EC 2.1.3.2). Catalysed by aspartate carbamoyltransferase catalytic subunit: pyrB (BG87_1364), pyrB (BG87_3946).
Step 3: N-Carbamoyl-L-aspartate <=> (S)-Dihydroorotate. (S)-Dihydroorotate + H2O <=> N-Carbamoyl-L-aspartate (R01993, EC 3.5.2.3). Catalysed by dihydroorotase: pyrC (BG87_1120), pyrC (BG87_1365).
Step 4: (S)-Dihydroorotate <=> Orotate. (S)-Dihydroorotate + Quinone <=> Orotate + Hydroquinone (R01868, EC 1.3.5.2). Catalysed by dihydroorotate dehydrogenase: pyrD (BG87_2407).
Step 5: Orotate + 5-Phospho-alpha-D-ribose 1-diphosphate <=> Orotidine 5'-phosphate. Orotidine 5'-phosphate + Diphosphate <=> Orotate + 5-Phospho-alpha-D-ribose 1-diphosphate (R01870, EC 2.4.2.10). Catalysed by orotate phosphoribosyltransferase: pyrE (BG87_774).
Step 6: Orotidine 5'-phosphate => UMP. Orotidine 5'-phosphate <=> UMP + CO2 (R00965, EC 4.1.1.23). Catalysed by orotidine-5'-phosphate decarboxylase: pyrF (BG87_1076).

## Further reactions
  3-Ureidopropionate => beta-Alanine. 3-Ureidopropionate + H2O <=> beta-Alanine + CO2 + Ammonia (R00905, EC 3.5.1.6). Catalysed by beta-ureidopropionase / N-carbamoyl-L-amino-acid hydrolase: BG87_4290.
  (R)-3-Ureidoisobutyrate => (R)-3-Amino-2-methylpropanoate. (R)-3-Ureidoisobutyrate + H2O <=> (R)-3-Amino-2-methylpropanoate + CO2 + Ammonia (R04666, EC 3.5.1.6). Catalysed by beta-ureidopropionase / N-carbamoyl-L-amino-acid hydrolase: BG87_4290.
  3-Oxopropanoate => 3-Hydroxypropanoate. 3-Hydroxypropanoate + NADP+ <=> 3-Oxopropanoate + NADPH + H+ (R09289, EC 1.1.1.-). Catalysed by 3-hydroxypropanoate dehydrogenase: BG87_4250; 3-hydroxy acid dehydrogenase / malonic semialdehyde reductase: BG87_1266.
  Uracil => UMP. UMP + Diphosphate <=> Uracil + 5-Phospho-alpha-D-ribose 1-diphosphate (R00966, EC 2.4.2.9). Catalysed by uracil phosphoribosyltransferase: upp (BG87_2878); pyrimidine operon attenuation protein / uracil phosphoribosyltransferase: BG87_1363.
  UMP => Uridine. UMP + H2O <=> Uridine + Orthophosphate (R00963, EC 3.1.3.5). Catalysed by 5'/3'-nucleotidase: surE (BG87_2123).
  dUMP => dUDP. ATP + dUMP <=> ADP + dUDP (R02098, EC 2.7.4.9). Catalysed by dTMP kinase: tmk.
  dUMP => Deoxyuridine. dUMP + H2O <=> Deoxyuridine + Orthophosphate (R02102, EC 3.1.3.5). Catalysed by 5'/3'-nucleotidase: surE.
  Deoxyuridine <=> Uracil. Deoxyuridine + Orthophosphate <=> Uracil + 2-Deoxy-D-ribose 1-phosphate (R02484, EC 2.4.2.4). Catalysed by thymidine phosphorylase: deoA (BG87_5537).
  dTMP => Thymidine. dTMP + H2O <=> Thymidine + Orthophosphate (R01569, EC 3.1.3.5). Catalysed by 5'/3'-nucleotidase: surE.
  Thymidine <=> Thymine + 2-Deoxy-D-ribose 1-phosphate. Thymidine + Orthophosphate <=> Thymine + 2-Deoxy-D-ribose 1-phosphate (R01570, EC 2.4.2.4). Catalysed by thymidine phosphorylase: deoA.
  dTTP => dTMP. dTTP + H2O <=> dTMP + Diphosphate (R11323, EC 3.6.1.-). Catalysed by nucleoside triphosphate pyrophosphatase: maf (BG87_2885).
  UTP => UMP. UTP + H2O <=> UMP + Diphosphate (R00662, EC 3.6.1.-). Catalysed by nucleoside triphosphate pyrophosphatase: maf.
  UTP => dUTP. UTP + Formate <=> dUTP + CO2 + H2O (R11635, EC 1.1.98.6). Catalysed by ribonucleoside-triphosphate reductase (formate): nrdD (BG87_1714).
  CTP => CMP. CTP + H2O <=> CMP + Diphosphate (R00515, EC 3.6.1.-). Catalysed by nucleoside triphosphate pyrophosphatase: maf.
  Cytosine => Uracil. Cytosine + H2O <=> Uracil + Ammonia (R00974, EC 3.5.4.1). Catalysed by cytosine/creatinine deaminase: BG87_4385.
  CMP => Cytidine. CMP + H2O <=> Cytidine + Orthophosphate (R00511, EC 3.1.3.5). Catalysed by 5'/3'-nucleotidase: surE.
  CMP <=> CDP. ATP + CMP <=> ADP + CDP (R00512, EC 2.7.4.25). Catalysed by CMP/dCMP kinase: cmk (BG87_1536).
  dCMP => Deoxycytidine. dCMP + H2O <=> Deoxycytidine + Orthophosphate (R01664, EC 3.1.3.5). Catalysed by 5'/3'-nucleotidase: surE.
  dCMP <=> dCDP. ATP + dCMP <=> ADP + dCDP (R01665, EC 2.7.4.25). Catalysed by CMP/dCMP kinase: cmk.
  2'-Deoxy-5-hydroxymethylcytidine-5'-diphosphate => 2'-Deoxy-5-hydroxymethylcytidine-5'-triphosphate. 2'-Deoxy-5-hydroxymethylcytidine-5'-diphosphate + ATP <=> 2'-Deoxy-5-hydroxymethylcytidine-5'-triphosphate + ADP (R00139, EC 2.7.4.6). Catalysed by nucleoside-diphosphate kinase: BG87_2131.
  Deoxycytidine => Deoxyuridine. Deoxycytidine + H2O <=> Deoxyuridine + Ammonia (R02485, EC 3.5.4.5). Catalysed by cytidine deaminase: cdd (BG87_5538).
  dCTP => dUTP. dCTP + H2O <=> dUTP + Ammonia (R02325, EC 3.5.4.13). Catalysed by dCTP deaminase: dcd (BG87_3038).
  Cytidine => Uridine. Cytidine + H2O <=> Uridine + Ammonia (R01878, EC 3.5.4.5). Catalysed by cytidine deaminase: cdd.
  CTP => dCTP. CTP + Formate <=> dCTP + CO2 + H2O (R11636, EC 1.1.98.6). Catalysed by ribonucleoside-triphosphate reductase (formate): nrdD.
  5-Methylcytosine => Thymine. 5-Methylcytosine + H2O <=> Thymine + Ammonia (R01411, EC 3.5.4.1). Catalysed by cytosine/creatinine deaminase: BG87_4385.
  2',3'-Cyclic UMP => 3'-UMP. 2',3'-Cyclic UMP + H2O <=> 3'-UMP (R03538, EC 3.1.4.16). Catalysed by 2',3'-cyclic-nucleotide 2'-phosphodiesterase / 3'-nucleotidase: BG87_170.
  3'-UMP => Uridine. 3'-UMP + H2O <=> Uridine + Orthophosphate (R01877, EC 3.1.3.6). Catalysed by 2',3'-cyclic-nucleotide 2'-phosphodiesterase / 3'-nucleotidase: BG87_170; 5'/3'-nucleotidase: surE.
  2',3'-Cyclic CMP => 3'-CMP. 2',3'-Cyclic CMP + H2O <=> 3'-CMP (R03929, EC 3.1.4.16). Catalysed by 2',3'-cyclic-nucleotide 2'-phosphodiesterase / 3'-nucleotidase: BG87_170.
  3'-CMP => Cytidine. 3'-CMP + H2O <=> Cytidine + Orthophosphate (R02370, EC 3.1.3.6). Catalysed by 2',3'-cyclic-nucleotide 2'-phosphodiesterase / 3'-nucleotidase: BG87_170; 5'/3'-nucleotidase: surE.

## Modules complete in this genome
  Pyrimidine ribonucleotide biosynthesis, UMP => UDP/UTP,CDP/CTP (M00052)
  Deoxyribonucleotide biosynthesis, ADP/GDP/CDP/UDP => dATP/dGTP/dCTP/dUTP (M00053)
  Pyrimidine deoxyribonucleotide biosynthesis, UDP => dTTP (M00938)
